One subsystem of BiGGr 562_46742, a genome-scale metabolic model of Escherichia coli (genome 562.46742): 5 reactions and 9 genes.
The model file names no subsystems; reactions are grouped by the subsystem or pathway that their identifiers have in BiGG, VMH, KEGG or MetaCyc, so a group may be only a fragment of its pathway.

- 5-amino-6-(D-ribitylamino)uracil + (2S)-2-hydroxy-3-oxobutyl phosphate(2-) => 6,7-dimethyl-8-(1-D-ribityl)lumazine + 2 H2O + phosphate in the cytosol. riboflavin synthase, encoded by JKJIHJFK_04299.
- ATP(4-) + pyridoxal => ADP(3-) + hydron + pyridoxal 5'-phosphate(2-) in the cytosol. pyridoxal kinase, encoded by JKJIHJFK_01413 or JKJIHJFK_02364.
- 2 hydron + 2 superoxide => hydrogen peroxide + dioxygen in the cytosol. superoxide dismutase, encoded by JKJIHJFK_05253 or JKJIHJFK_02344 or (JKJIHJFK_02725 and JKJIHJFK_03642).
- 5-(2-hydroxyethyl)-4-methylthiazole + ATP(4-) => 4-methyl-5-(2-phosphonatooxyethyl)thiazole(2-) + ADP(3-) + hydron in the cytosol. hydroxyethylthiazole kinase, encoded by JKJIHJFK_01806.
- (R)-4'-phosphonatopantothenate(3-) + CTP(4-) + L-cysteine zwitterion => N-[(R)-4-phosphonatopantothenoyl]-L-cysteinate(3-) + cytidine 5'-monophosphate(2-) + hydron + diphosphate(3-) in the cytosol. phosphopantothenate-cysteine ligase, encoded by JKJIHJFK_00160.

Subsystem: Cofactor and Prosthetic Group Metabolism